One subsystem of AGORA2 Staphylococcus aureus subsp aureus CIGC128, a genome-scale metabolic model of Staphylococcus aureus subsp aureus CIGC128, version 2.01: 10 reactions and 4 genes.

- dCMP + H2O + H+ ⇌ dUMP + Ammonium in the cytosol. DCMP Deaminase (EC 3.5.4.12), encoded by DH56_RS14505.
- dUMP + H2O → Deoxyuridine + phosphate in the cytosol. 5-Nucleotidase (dUMP) (EC 3.1.3.5, 3.1.3.89), encoded by DH56_RS07125.
- H2O + UMP → phosphate + Uridine in the cytosol. 5-Nucleotidase (UMP) (EC 3.1.3.5), encoded by DH56_RS07125.
- phosphate + Uridine ⇌ alpha-D-Ribose 1-phosphate + uracil in the cytosol. Pyrimidine-Nucleoside Phosphorylase (Uracil) (EC 2.4.2.2, 2.4.2.3), encoded by DH56_RS17440.
- cytosine + alpha-D-Ribose 1-phosphate ⇌ Cytidine + phosphate in the cytosol. pyrimidine nucleoside phosphorylase cytosine (EC 2.4.2.2), encoded by DH56_RS17440.
- Cytidine + H2O + H+ → Ammonium + Uridine in the cytosol. Cytidine Deaminase (EC 3.5.4.5), encoded by DH56_RS14405.
- dCMP + H2O → Deoxycytidine + phosphate in the cytosol. 5-Nucleotidase (dCMP) (EC 3.1.3.5, 3.1.3.89), encoded by DH56_RS07125.
- Deoxycytidine + H2O + H+ → Deoxyuridine + Ammonium in the cytosol. Deoxycytidine Deaminase (EC 3.5.4.5), encoded by DH56_RS14405.
- CMP + H2O → Cytidine + phosphate in the cytosol. 5-Nucleotidase (CMP) (EC 3.1.3.5, 3.1.3.91), encoded by DH56_RS07125.
- dTMP + H2O → phosphate + Thymidine in the cytosol. 5-Nucleotidase (dTMP) (EC 3.1.3.35, 3.1.3.5, 3.1.3.89), encoded by DH56_RS07125.

Subsystem: Pyrimidine catabolism